AGORA2 Escherichia coli KTE181: Reactions with no subsystem
Organism: Escherichia coli KTE181
41 reactions and 20 genes.

- ADP [cytosol] + 4 H+ [periplasm] + phosphate [cytosol] → ATP [cytosol] + H2O [cytosol] + 3 H+ [cytosol]. ATP synthase (four protons for one ATP), periplasmatic, no gene assigned.
- 2 H+ [cytosol] + 0.5 O2 [cytosol] + Ubiquinol-8 [cytosol] → H2O [cytosol] + 2 H+ [periplasm] + Ubiquinone-8 [cytosol]. cytochrome oxidase bd (ubiquinol-8: 2 protons), periplasmatic, no gene assigned.
- Formate [cytosol] + 3 H+ [cytosol] + Ubiquinone-8 [cytosol] → CO2 [cytosol] + 2 H+ [periplasm] + Ubiquinol-8 [cytosol]. formate dehydrogenase (quinone-8: 2 protons), periplasmatic, no gene assigned.
- Reduced FMN + Isethionic acid + O2 → FMN + glycolaldehyde + H2O + H+ + Sulfite in the cytosol. FMNH2-dependent monooxygenase (EC 1.14.14.5), encoded by A139_RS22145 or WP_000055959.1. MetaNetX MNXR82815.
- Reduced FMN + methanesulfonate + O2 → formaldehyde + FMN + H2O + H+ + Sulfite in the cytosol. FMNH2-dependent monooxygenase (methanesulfonate) (EC 1.14.14.34, 1.14.14.5, 1.14.14.), encoded by A139_RS22145 or WP_000055959.1. MetaNetX MNXR82816.
- ethanesulfonate + Reduced FMN + O2 → Acetaldehyde + FMN + H2O + H+ + Sulfite in the cytosol. FMNH2-dependent monooxygenase (ethanesulfonate), encoded by A139_RS22145 or WP_000055959.1. MetaNetX MNXR82817.
- butanesulfonate + Reduced FMN + O2 → Butanal + FMN + H2O + H+ + Sulfite in the cytosol. FMNH2-dependent monooxygenase (butanesulfonate) (EC 1.14.14.5), encoded by A139_RS22145 or WP_000055959.1. MetaNetX MNXR82818.
- Reduced FMN + hexanesulfonate + O2 → FMN + H2O + H+ + hexanal + Sulfite in the cytosol. FMN-dependent monooxygenase (hexanesulfonate), encoded by WP_000055959.1 or A139_RS22145. MetaNetX MNXR94327.
- Reduced FMN + O2 + sulfoacetate → FMN + glyoxylate + H2O + H+ + Sulfite in the cytosol. FMNH2-dependent monooxygenase (sulfoacetate), encoded by WP_000055959.1 or A139_RS22145. MetaNetX MNXR82820.
- 2 Fe2+ + H+ + NAD+ ⇌ 2 Fe3+ + NADH in the cytosol. Fe2 NAD oxidoreductase, encoded by A139_RS22805. MetaNetX MNXR7459.
- 0.0030965 10-Formyltetrahydrofolate + 0.0030965 2-Demethylmenaquinone 8 + 0.0030965 5-Methyltetrahydrofolate + 0.0030965 acyl carrier protein + 0.025011 Peptidoglycan polymer (n subunits) + 0.0030965 Adenosylcobalamin + 0.42793 L-alanine + 0.0030965 S-Adenosyl-L-methionine + 0.2467 L-arginine + 0.20083 L-asparagine + 0.20083 L-aspartate + 40.1102 ATP + 0.0030965 calcium(2+) + 0.0030965 Chloride + 0.010648 cardiolipin (tetraoctadecanoyl, n-C18:0) + 0.010648 cardiolipin (14-methyl-hexadecanoyl, anteiso-C17) + 0.010648 cardiolipin (15-methyl-hexadecanoyl, iso-C17) + 0.0030965 CoA + 0.0030965 Co2+ + 0.025011 core oligosaccharide lipid A + 0.084104 CTP + 0.0030965 Cu2+ + 0.076147 L-cysteine + 0.015636 dATP + 0.016405 dCTP + 0.016405 dGTP + DNA replication + 0.02504 dTDP-L-rhamnose + 0.015636 dTTP + 0.0030965 FAD + 0.0030965 Fe2+ + 0.0030965 Fe3+ + 0.21909 L-glutamine + 0.21909 L-glutamate + 0.50987 Glycine + 0.0030965 Reduced glutathione + 0.13541 GTP + 35.5403 H2O + 0.079264 L-histidine + 0.2418 L-isoleucine + 0.0030965 potassium + 0.02504 KDO(2)-lipid IV(A) with laurate + 0.37539 L-leucine + 0.28544 L-lysine + 0.1278 L-methionine + 0.0030965 magnesium + 0.0030965 Mn2+ + 0.0030965 Menaquinone 8 + 0.0030965 NAD+ + 0.0030965 NADP+ + 0.010648 phosphatidylethanolamine (dioctadecanoyl, n-C18:0) + 0.010648 Phosphatidylethanolamine (14-methyl-hexadecanoyl, anteiso-C17) + 0.010648 Phosphatidylethanolamine (15-methyl-hexadecanoyl, iso-C17) + 0.010648 Phosphatidylglycerol (dioctadecanoyl, n-C18:0) + 0.010648 Phosphatidylglycerol (14-methyl-hexadecanoyl, anteiso-C17) + 0.010648 Phosphatidylglycerol (15-methyl-hexadecanoyl, iso-C17) + 0.15452 L-phenylalanine + 0.0030965 Protoheme + 0.18435 L-proline + Protein biosynthesis + 0.0030965 Putrescine + 0.0030965 Pyridoxal 5-phosphate + 0.0030965 Ubiquinone-8 + 0.0030965 Riboflavin + RNA transcription + 0.17946 L-serine + 0.0030965 Siroheme + 0.0030965 sulfate + 0.0030965 Spermidine + 0.0030965 5,6,7,8-Tetrahydrofolate + 0.0030965 Thiamine diphosphate + 0.21107 L-threonine + 0.047202 L-tryptophan + 0.12068 L-tyrosine + 0.025011 Undecaprenyl diphosphate + 0.090832 UTP + 0.35223 L-valine + 0.0030965 Zinc → 0.025011 Peptidoglycan polymer (n-1 subunits) + 40 ADP + 0.0030965 apoprotein + Produced biomass + 0.0030965 Cobinamide + 0.0030965 5,6-Dimethylbenzimidazole + 40 H+ + 39.9969 phosphate + 0.4846 Diphosphate in the cytosol. bio1, no gene assigned.
- H+ + NADH + Riboflavin → NAD+ + Reduced riboflavin in the cytosol. flavin reductase (NAD) (EC 1.5.1.36, 1.5.1.41), encoded by A139_RS00245. MetaNetX MNXR82867.
- Reduced ferredoxin + NADP+ → Oxidized ferredoxin + H+ + NADPH in the cytosol. frdo (EC 1.18.1.2), encoded by WP_000796330.1 or A139_RS05590 or WP_001287010.1.
- Reduced ferredoxin → Oxidized ferredoxin + Hydrogen in the cytosol. hydrogen:ferredoxin oxidoreductase (EC 1.12.7.2), no gene assigned.
- Hydrogen [cytosol] + 2 H+ [cytosol] + Ubiquinone-8 [cytosol] → 2 H+ [periplasm] + Ubiquinol-8 [cytosol]. hydrogenase (ubiquinone-8: 2 protons), periplasmatic, no gene assigned.
- Hydrogen [cytosol] + 2 H+ [cytosol] + Menaquinone 8 [cytosol] → 2 H+ [periplasm] + Menaquinol 8 [cytosol]. Hydrogenase (menaquinone8: 2 protons), periplasmatic, no gene assigned.
- 4 H+ [cytosol] + Menaquinol 8 [cytosol] + 0.5 O2 [cytosol] → H2O [cytosol] + 4 H+ [periplasm] + Menaquinone 8 [cytosol]. Cytochrome oxidase, proton pump (Menaquinol), periplasmatic, no gene assigned.
- H+ + Menaquinone 8 + NADH → Menaquinol 8 + NAD+ in the cytosol. NADH dehydrogenase (menaquinone-8 & 0 protons) (EC 1.6.5.3), encoded by A139_RS21395 or WP_000211045.1. MetaNetX MNXR83428.
- 2 H+ [cytosol] + Menaquinol 8 [cytosol] + 0.5 O2 [cytosol] → H2O [cytosol] + 2 H+ [periplasm] + Menaquinone 8 [cytosol]. cytochrome oxidase bd (menaquinol-8: 2 protons), periplasmatic, no gene assigned.
- Dimethyl sulfoxide + Menaquinol 8 → Dimethyl sulfide + H2O + Menaquinone 8 in the cytosol. Dimethyl sulfoxide reductase (Menaquinol 8) (EC 1.8.5.3), encoded by A139_RS22340 and A139_RS22345 and A139_RS22350. MetaNetX MNXR26703.
- Dimethyl sulfoxide [periplasm] + Menaquinol 8 [cytosol] → Dimethyl sulfide [periplasm] + H2O [periplasm] + Menaquinone 8 [cytosol]. Dimethyl sulfoxide reductase (Menaquinol), periplasmatic, no gene assigned.
- 2 H+ [periplasm] + 3 Menaquinol 8 [cytosol] + Nitrite [periplasm] → 2 H2O [periplasm] + 3 Menaquinone 8 [cytosol] + Ammonium [periplasm]. Ammonia-forming cytochrome c nitrite reductase, periplasmic (Menaquinol), periplasmatic, no gene assigned.
- 2 H+ [cytosol] + Menaquinol 8 [cytosol] + Nitrate [cytosol] → H2O [cytosol] + 2 H+ [periplasm] + Menaquinone 8 [cytosol] + Nitrite [cytosol]. Nitrate reductase (Menaquinol-8), periplasmatic, no gene assigned.
- 5 H+ + 3 NADH + Nitrite → 2 H2O + 3 NAD+ + Ammonium in the cytosol. nitrite Reductase (NADH) (EC 1.7.1.15), encoded by 1181727.3.3458_50.peg. MetaNetX MNXR83471.
- 5 H+ + 3 NADPH + Nitrite → 2 H2O + 3 NADP+ + Ammonium in the cytosol. Nitrite reductase (NADP) (EC 1.7.1.4), encoded by 1181727.3.3458_50.peg. MetaNetX MNXR83472.
- 6 Ferricytochrome c + 2 H2O + Ammonium ⇌ 6 Ferrocytochrome C + 8 H+ + Nitrite in the cytosol. Cytochrome c nitrite reductase (EC 1.7.2.2), encoded by A139_RS04820 or A139_RS28555. MetaNetX MNXR93873.
- Menaquinol 8 [cytosol] + Nitrate [periplasm] → H2O [periplasm] + Menaquinone 8 [cytosol] + Nitrite [periplasm]. Respiratory nitrate reductase, periplasmic (Menaquinol), periplasmatic, no gene assigned.
- 2 H+ [periplasm] + Nitrite [periplasm] + 3 Ubiquinol-8 [cytosol] → 2 H2O [periplasm] + Ammonium [periplasm] + 3 Ubiquinone-8 [cytosol]. Ammonia-forming cytochrome c nitrite reductase, periplasmic (Ubiquinol), periplasmatic, no gene assigned.
- H+ + Menaquinol 8 + Trimethylamine N-oxide → H2O + Menaquinone 8 + trimethylamine in the cytosol. Trimethylamine N-oxide reductase (menaquinol 8) (EC 1.6.6.9), encoded by A139_RS22350 and A139_RS22340 and A139_RS22345. MetaNetX MNXR26708.
- H+ [periplasm] + Menaquinol 8 [cytosol] + Trimethylamine N-oxide [periplasm] → H2O [periplasm] + Menaquinone 8 [cytosol] + trimethylamine [periplasm]. Trimethylamine N-oxide reductase menaquinol 8 (extracellular) irreversible, periplasmatic, no gene assigned.
- 2-Demethylmenaquinol 8 [cytosol] + H+ [periplasm] + Trimethylamine N-oxide [periplasm] ⇌ 2-Demethylmenaquinone 8 [cytosol] + H2O [periplasm] + trimethylamine [periplasm]. Trimethylamine N-oxide reductase demethylmenaquinol 8 (extracellular), periplasmatic, no gene assigned.
- 2-Demethylmenaquinone 8 + Hydrogen → 2-Demethylmenaquinol 8 in the cytosol. Hydrogenase (Demethylmenaquinone-8: 2 protons) (EC 1.12.99.6), encoded by (A139_RS10305 or A139_RS21990) and (A139_RS10290 or A139_RS21995). MetaNetX MNXR69268.
- 2-Demethylmenaquinol 8 + Dimethyl sulfoxide → 2-Demethylmenaquinone 8 + Dimethyl sulfide + H2O in the cytosol. Dimethyl sulfoxide reductase (Demethylmenaquinol 8) (EC 1.8.5.3), encoded by A139_RS22350 and A139_RS22340 and A139_RS22345. MetaNetX MNXR26772.
- 2-Demethylmenaquinone 8 + H+ + NADH → 2-Demethylmenaquinol 8 + NAD+ in the cytosol. NADH dehydrogenase (demethylmenaquinone-8 & 0 protons) (EC 1.6.5.3), encoded by WP_000211045.1 or A139_RS21395. MetaNetX MNXR26765.
- 2-Demethylmenaquinol 8 [cytosol] + Dimethyl sulfoxide [periplasm] → 2-Demethylmenaquinone 8 [cytosol] + Dimethyl sulfide [periplasm] + H2O [periplasm]. Dimethyl sulfoxide reductase (2-demethylmenaquinone), periplasmatic, no gene assigned.
- 2-Demethylmenaquinol 8 + H+ + Trimethylamine N-oxide → 2-Demethylmenaquinone 8 + H2O + trimethylamine in the cytosol. Trimethylamine N-oxide reductase (demethylmenaquinol 8) (EC 1.6.6.9), encoded by A139_RS22350 and A139_RS22345 and A139_RS22340. MetaNetX MNXR26771.
- H+ + NADH + Ubiquinone-8 → NAD+ + Ubiquinol-8 in the cytosol. NADH dehydrogenase (ubiquinone-8 ) (EC 1.6.5.3), encoded by WP_000211045.1 or A139_RS21395. MetaNetX MNXR83430.
- 4.5 H+ [cytosol] + NADH [cytosol] + Ubiquinone-8 [cytosol] → 3.5 H+ [periplasm] + NAD+ [cytosol] + Ubiquinol-8 [cytosol]. NADH dehydrogenase (ubiquinone-8 & 3.5 protons), periplasmatic, no gene assigned.
- 2 H+ [cytosol] + Nitrate [cytosol] + Ubiquinol-8 [cytosol] → H2O [cytosol] + 2 H+ [periplasm] + Nitrite [cytosol] + Ubiquinone-8 [cytosol]. Nitrate reductase (Ubiquinol-8), periplasmatic, no gene assigned.
- Nitrate [periplasm] + Ubiquinol-8 [cytosol] → H2O [periplasm] + Nitrite [periplasm] + Ubiquinone-8 [cytosol]. Respiratory nitrate reductase, periplasmic (Ubiquinol), periplasmatic, no gene assigned.
- Glycerol 3-phosphate + Chinone ⇌ Dihydroxyacetone phosphate + Hydroquinone in the cytosol. sn-glycerol 3-phosphate:quinone oxidoreductase, encoded by WP_000448129.1.

Genes: A139_RS22340, A139_RS22345, A139_RS22350, A139_RS22145, WP_000055959.1, A139_RS22805, A139_RS00245, WP_000796330.1, A139_RS05590, WP_001287010.1, A139_RS10305, A139_RS21990, A139_RS10290, A139_RS21995, A139_RS21395, WP_000211045.1, 1181727.3.3458_50.peg, A139_RS04820, A139_RS28555, WP_000448129.1